AGORA2 Escherichia coli 97 0007: Nucleotide interconversion
Organism: Escherichia coli 97 0007
77 reactions and 72 genes.

1. 2,3-Cyclic UMP 3-nucleotidohydrolase, EC 3.1.4.16
   2,3-cyclic UMP(1-) + H2O -> 3-UMP(2-) + H+  (cytosol)
   Genes: BD66_RS22920

2. 2,3-Cyclic CMP 3-nucleotidohydrolase, EC 3.1.4.16
   2,3-Cyclic CMP + H2O -> 3-cmp + H+  (cytosol)
   Genes: BD66_RS22920

3. 2,3-Cyclic AMP 3-nucleotidohydrolase, EC 3.1.4.16
   2,3-Cyclic AMP + H2O -> 3-AMP(2-) + H+  (cytosol)
   Genes: BD66_RS22920

4. 2,3-Cyclic GMP 3-nucleotidohydrolase, EC 3.1.4.16
   2,3-Cyclic GMP + H2O -> 3-GMP + H+  (cytosol)
   Genes: BD66_RS22920

5. Adenylate Kinase, EC 2.7.4.3
   AMP + ATP <-> 2 ADP  (cytosol)
   Genes: WP_001220233.1 or BD66_RS20430

6. Adenylate Cyclase, EC 4.6.1.1
   ATP -> 3,5-cyclic AMP(1-) + Diphosphate  (cytosol)
   Genes: (WP_000281680.1 or BD66_RS03195 or BD66_RS07295) or (WP_000281680.1 or BD66_RS03195 or BD66_RS07295)

7. 3, 5-Cyclic-Nucleotide Phosphodiesterase, EC 3.1.4.17, 3.1.4.53
   3,5-cyclic AMP(1-) + H2O -> AMP + H+  (cytosol)
   Genes: BD66_RS07375

8. ADPribose Diphosphatase, EC 3.6.1.13
   ADPribose + H2O -> AMP + 2 H+ + alpha-D-Ribose 5-phosphate  (cytosol)
   Genes: WP_000917117.1 or BD66_RS07365

9. AMP nucleosidase, EC 3.2.2.4
   AMP + H2O -> Adenine + alpha-D-Ribose 5-phosphate  (cytosol)
   Genes: BD66_RS12495 or WP_001060244.1

10. adenine deaminase, EC 3.5.4.2
   Adenine + H2O + H+ -> Hypoxanthine + Ammonium  (cytosol)
   Genes: WP_001065705.1 or BD66_RS03860

11. hypoxanthine dehydrogenase, EC 1.17.1.4
   H2O + Hypoxanthine + NAD+ -> H+ + NADH + Xanthine  (cytosol)
   Genes: BD66_RS21445 or BD66_RS08225 or BD66_RS08220 or BD66_RS08215

12. Purine-Nucleoside Phosphorylase (Xanthosine), EC 2.4.2.-, 2.4.2.1
   phosphate + xanthosine <-> alpha-D-Ribose 1-phosphate + Xanthine  (cytosol)
   Genes: BD66_RS00445 or WP_000224877.1

13. Purine-Nucleoside Phosphorylase (Adenosine), EC 2.4.2.1
   Adenosine + phosphate <-> Adenine + alpha-D-Ribose 1-phosphate  (cytosol)
   Genes: BD66_RS00445 or WP_000224877.1

14. Ap4A hydrolase, EC 3.6.1.41
   P(1),P(4)-bis(5-adenosyl) tetraphosphate(4-) + H2O -> 2 ADP + 2 H+  (cytosol)
   Genes: BD66_RS22615

15. 3, 5-Bisphosphate Nucleotidase, EC 3.1.3.7, 3.1.3.97
   H2O + adenosine 3,5-bismonophosphate(4-) -> AMP + phosphate  (cytosol)
   Genes: BD66_RS22925

16. 3,5-Cyclic-nucleotide 5-nucleotidohydrolase
   3,5-Cyclic nucleotide + H2O <-> Nucleoside 5-phosphate  (cytosol)
   Genes: BD66_RS07375

17. ATPcytidine 5-Phosphotransferase, EC 2.7.1.213, 2.7.1.48
   ATP + Cytidine -> ADP + CMP + H+  (cytosol)
   Genes: BD66_RS12140 or WP_001295424.1 or (WP_000808389.1 or BD66_RS08580)

18. cytidine kinase (GTP), EC 2.7.1.213, 2.7.1.48
   Cytidine + GTP -> CMP + GDP + H+  (cytosol)
   Genes: BD66_RS12140 or WP_001295424.1 or (BD66_RS08580 or WP_000808389.1)

19. Cytidylate Kinase (CMP), EC 2.7.4.14, 2.7.4.25
   ATP + CMP <-> ADP + CDP  (cytosol)
   Genes: BD66_RS18355 or WP_000125016.1

20. Nucleoside-Diphosphate Kinase (ATP:CDP), EC 2.7.4.6
   ATP + CDP <-> ADP + CTP  (cytosol)
   Genes: BD66_RS09850 or WP_000963837.1

21. dCTP deaminase, EC 3.5.4.13
   CTP + H2O + H+ -> Ammonium + UTP  (cytosol)
   Genes: WP_001234777.1 or BD66_RS12145

22. CTP Synthase (NH3), EC 6.3.4.2
   ATP + Ammonium + UTP -> ADP + CTP + 2 H+ + phosphate  (cytosol)
   Genes: BD66_RS08695 or (BD66_RS06645 or WP_000207678.1)

23. ribonucleoside-triphosphate reductase (CTP), EC 1.17.4.2
   CTP + Reduced thioredoxin -> dCTP + H2O + Oxidized thioredoxin  (cytosol)
   Genes: BD66_RS01050

24. dCTP deaminase, EC 3.5.4.13
   dCTP + H2O + H+ -> dUTP + Ammonium  (cytosol)
   Genes: BD66_RS12145 or WP_001234777.1

25. Nucleoside-Diphosphate Kinase (ATP:dUDP), EC 2.7.4.6
   ATP + dUDP <-> ADP + dUTP  (cytosol)
   Genes: BD66_RS09850 or WP_000963837.1

26. Nucleoside-Diphosphate Kinase (ATP:dCDP), EC 2.7.4.6
   ATP + dCDP <-> ADP + dCTP  (cytosol)
   Genes: BD66_RS09850 or WP_000963837.1

27. UTPcytidine 5-phosphotransferase, EC 2.7.1.48
   Cytidine + UTP -> CMP + H+ + UDP  (cytosol)
   Genes: BD66_RS12140 or WP_001295424.1 or (BD66_RS08580 or WP_000808389.1)

28. Nucleoside-Diphosphate Kinase (ATP:UDP), EC 2.7.4.6
   ATP + UDP <-> ADP + UTP  (cytosol)
   Genes: BD66_RS09850 or WP_000963837.1

29. ribonucleoside-triphosphate reductase (UTP), EC 1.17.4.2
   Reduced thioredoxin + UTP -> dUTP + H2O + Oxidized thioredoxin  (cytosol)
   Genes: BD66_RS01050

30. Ribonucleoside-Diphosphate Reductase (CDP), EC 1.17.4.1
   CDP + Reduced thioredoxin -> dCDP + H2O + Oxidized thioredoxin  (cytosol)
   Genes: BD66_RS11290 or (BD66_RS09225 and BD66_RS09220 and BD66_RS09230) or BD66_RS11295

31. Cytidylate Kinase (dCMP), EC 2.7.4.13, 2.7.4.14, 2.7.4.25
   ATP + dCMP <-> ADP + dCDP  (cytosol)
   Genes: WP_000125016.1 or BD66_RS18355

32. Deoxyguanylate Kinase (dGMP:ATP), EC 2.7.4.12, 2.7.4.13, 2.7.4.8
   ATP + dGMP <-> ADP + dGDP  (cytosol)
   Genes: (BD66_RS04125 or WP_001301691.1 or BD66_RS01755) or (BD66_RS01755 or WP_001301691.1 or BD66_RS04125)

33. Nucleoside-Diphosphate Kinase (ATP:dGDP), EC 2.7.4.6
   ATP + dGDP <-> ADP + dGTP  (cytosol)
   Genes: BD66_RS09850 or WP_000963837.1

34. Nucleoside triphosphate tripolyhydrolase, EC 3.1.5.1
   dGTP + H2O -> Deoxyguanosine + triphosphate(5-)  (cytosol)
   Genes: WP_000057080.1

35. adenylate kinase (Inorganic triphosphate), EC 2.7.4.3
   AMP + triphosphate(5-) <-> ADP + Diphosphate  (cytosol)
   Genes: WP_001220233.1 or BD66_RS20430

36. Deoxyuridine Kinase (ATP:Deoxyuridine), EC 2.7.1.145, 2.7.1.21
   ATP + Deoxyuridine -> ADP + dUMP + H+  (cytosol)
   Genes: (BD66_RS15975 or WP_000068079.1) or WP_001173673.1

37. Thymidylate Synthase, EC 2.1.1.45
   dUMP + 5,10-Methylenetetrahydrofolate -> 7,8-Dihydrofolate + dTMP  (cytosol)
   Genes: BD66_RS08465 or WP_000816232.1

38. DTMP Kinase, EC 2.7.4.12, 2.7.4.13, 2.7.4.9
   ATP + dTMP -> ADP + dTDP  (cytosol)
   Genes: BD66_RS16730 or WP_001256997.1

39. Nucleoside-Diphosphate Kinase (ATP:dTDP), EC 2.7.4.6
   ATP + dTDP <-> ADP + dTTP  (cytosol)
   Genes: BD66_RS09850 or WP_000963837.1

40. ATP:dUMP Phosphotransferase, EC 3.2.1.18
   ATP + dUMP <-> ADP + dUDP  (cytosol)
   Genes: BD66_RS01755 or WP_001301691.1 or BD66_RS04125

41. Deoxyuridine Phosphorylase, EC 2.4.2.1, 2.4.2.2, 2.4.2.3, 2.4.2.4
   Deoxyuridine + phosphate <-> 2-Deoxy-D-ribose 1-phosphate + uracil  (cytosol)
   Genes: BD66_RS00445 or WP_000224877.1

42. guanosine-5-triphosphate,3-diphosphate diphosphatase, EC 3.6.1.40
   Guanosine 3-diphosphate 5-triphosphate + H2O -> H+ + phosphate + Guanosine 3,5-bis(diphosphate)  (cytosol)
   Genes: BD66_RS03340 or WP_001295254.1

43. guanosine-3,5-bis(diphosphate) 3-diphosphatase, EC 3.1.7.2
   H2O + Guanosine 3,5-bis(diphosphate) -> GDP + Diphosphate  (cytosol)
   Genes: BD66_RS08675 or BD66_RS04115

44. Inosine hydrolase, EC 3.2.2.8
   H2O + Inosine -> Hypoxanthine + D-ribose  (cytosol)
   Genes: BD66_RS22725 or BD66_RS11605

45. Nucleoside-Diphosphate Kinase (ATP:GDP), EC 2.7.4.6
   ATP + GDP <-> ADP + GTP  (cytosol)
   Genes: BD66_RS09850 or WP_000963837.1

46. Nucleoside-Diphosphate Kinase (ATP:DIDP), EC 2.7.4.6
   ATP + dIDP <-> ADP + dITP(4-)  (cytosol)
   Genes: WP_000963837.1

47. ATP:nucleoside-phosphate phosphotransferase
   ATP + Nucleoside phosphate <-> ADP + Nucleoside diphosphate  (cytosol)
   Genes: WP_001301691.1 or BD66_RS04125 or BD66_RS01755

48. 5-Nucleotidase (dAMP), EC 3.1.3.5, 3.1.3.89
   dAMP(2-) + H2O -> 2-deoxyadenosine + phosphate  (cytosol)
   Genes: BD66_RS20400

49. Deoxyadenosine Deaminase, EC 3.5.4.4
   2-deoxyadenosine + H2O + H+ -> Deoxyinosine + Ammonium  (cytosol)
   Genes: BD66_RS14445 or WP_000567512.1

50. 5-Nucleotidase (AMP), EC 3.1.3.5
   AMP + H2O -> Adenosine + phosphate  (cytosol)
   Genes: BD66_RS20400

51. Adenosine Kinase, EC 2.7.1.20, 2.7.1.74
   Adenosine + ATP -> ADP + AMP + H+  (cytosol)
   Genes: BD66_RS22365 or WP_001269520.1

52. 5-Nucleotidase (dGMP), EC 3.1.3.5, 3.1.3.89
   dGMP + H2O -> Deoxyguanosine + phosphate  (cytosol)
   Genes: BD66_RS20400

53. 3, 5-Cyclic-Nucleotide Phosphodiesterase, EC 3.1.4.17, 3.1.4.35
   3,5-cyclic GMP(1-) + H2O -> GMP + H+  (cytosol)
   Genes: BD66_RS07375

54. Guanylate Kinase (GMP:ATP), EC 2.7.4.8
   ATP + GMP <-> ADP + GDP  (cytosol)
   Genes: (BD66_RS01755 or BD66_RS04125 or WP_001301691.1) or (BD66_RS01755 or WP_001301691.1 or BD66_RS04125)

55. guanylate kinase (GMPdATP), EC 2.7.4.8
   dATP + GMP <-> dADP + GDP  (cytosol)
   Genes: BD66_RS04125 or WP_001301691.1 or BD66_RS01755

56. Nucleoside-Diphosphate Kinase (ATP:dADP), EC 2.7.4.6
   ATP + dADP <-> ADP + dATP  (cytosol)
   Genes: BD66_RS09850 or WP_000963837.1

57. ATP:AMP Phosphotransferase Ec:2.7.4.11
   ATP + dAMP(2-) <-> ADP + dADP  (cytosol)
   Genes: BD66_RS20430 or WP_001220233.1

58. GMP Reductase, EC 1.7.1.7
   GMP + 2 H+ + NADPH -> IMP + NADP+ + Ammonium  (cytosol)
   Genes: BD66_RS22360

59. Adenylosuccinate Synthase, EC 6.3.4.4
   L-aspartate + GTP + IMP -> N6-(1,2-Dicarboxyethyl)-AMP + GDP + 2 H+ + phosphate  (cytosol)
   Genes: WP_000527955.1 or BD66_RS01290

60. IMP Dehydrogenase, EC 1.1.1.205
   H2O + IMP + NAD+ -> H+ + NADH + Xanthosine 5-phosphate  (cytosol)
   Genes: BD66_RS09900 or WP_001299507.1

61. 5-Nucleotidase (XMP), EC 3.1.3.5
   H2O + Xanthosine 5-phosphate -> phosphate + xanthosine  (cytosol)
   Genes: BD66_RS20400

62. Xanthosine hydrolase, EC 3.2.2.8
   H2O + xanthosine -> D-ribose + Xanthine  (cytosol)
   Genes: BD66_RS22725 or BD66_RS11605

63. Guanosine Aminohydrolase, EC 3.5.4.15
   Guanosine + H2O + H+ <-> Ammonium + xanthosine  (cytosol)
   Genes: BD66_RS17320

64. 5-Nucleotidase (GMP), EC 3.1.3.5
   GMP + H2O -> Guanosine + phosphate  (cytosol)
   Genes: BD66_RS20400

65. Guanosine ribohydrolase, EC 3.2.2.1
   Guanosine + H2O -> Guanine + D-ribose  (cytosol)
   Genes: BD66_RS22725 or BD66_RS11605

66. guanosine kinase, EC 2.7.1.73
   ATP + Guanosine -> ADP + GMP + H+  (cytosol)
   Genes: BD66_RS20415

67. Ribonucleoside-Diphosphate Reductase (ADP), EC 1.17.4.1
   ADP + Reduced thioredoxin -> dADP + H2O + Oxidized thioredoxin  (cytosol)
   Genes: BD66_RS11290 or (BD66_RS09225 and BD66_RS09230 and BD66_RS09220) or BD66_RS11295

68. Ribonucleoside-Diphosphate Reductase (GDP), EC 1.17.4.1
   GDP + Reduced thioredoxin -> dGDP + H2O + Oxidized thioredoxin  (cytosol)
   Genes: BD66_RS11290 or (BD66_RS09225 and BD66_RS09230 and BD66_RS09220) or BD66_RS11295

69. Ribonucleoside-Diphosphate Reductase (UDP), EC 1.17.4.1
   Reduced thioredoxin + UDP -> dUDP + H2O + Oxidized thioredoxin  (cytosol)
   Genes: BD66_RS11290 or (BD66_RS09225 and BD66_RS09220 and BD66_RS09230) or BD66_RS11295

70. ribonucleoside-triphosphate reductase (ATP), EC 1.17.4.2
   ATP + Reduced thioredoxin -> dATP + H2O + Oxidized thioredoxin  (cytosol)
   Genes: BD66_RS01050

71. ribonucleoside-triphosphate reductase (GTP), EC 1.17.4.2
   GTP + Reduced thioredoxin -> dGTP + H2O + Oxidized thioredoxin  (cytosol)
   Genes: BD66_RS01050

72. Sulfate Adenylyltransferase, EC 2.7.7.4
   ATP + H+ + sulfate -> 5-adenylyl sulfate(2-) + Diphosphate  (cytosol)
   Genes: BD66_RS08855 or BD66_RS08865

73. Adenylyl-Sulfate Kinase, EC 2.7.1.25
   5-adenylyl sulfate(2-) + ATP -> ADP + H+ + Phosphoadenosine phosphosulfate  (cytosol)
   Genes: BD66_RS08870

74. Thymidine Kinase (ATP:Thymidine), EC 2.7.1.145, 2.7.1.21
   ATP + Thymidine -> ADP + dTMP + H+  (cytosol)
   Genes: (BD66_RS15975 or WP_000068079.1) or WP_001173673.1

75. UMP Kinase, EC 2.7.4.14, 2.7.4.22, 2.7.4.4
   ATP + UMP <-> ADP + UDP  (cytosol)
   Genes: (BD66_RS20430 or WP_001220233.1) or (BD66_RS01755 or WP_001301691.1 or BD66_RS04125)

76. ITPcytidine 5-phosphotransferase, EC 2.7.4.14
   Cytidine + ITP(3-) -> CMP + H+ + IDP(3-)  (cytosol)
   Genes: (WP_000125016.1 or BD66_RS18355) or (WP_000808389.1 or BD66_RS08580)

77. Nucleoside-Diphosphate Kinase (ATP:IDP), EC 2.7.4.6
   ATP + IDP(3-) <-> ADP + ITP(3-)  (cytosol)
   Genes: BD66_RS09850 or WP_000963837.1